TBhypo680 (celawson87/reverseEcology): One carbon pool by folate
Organism: an organism or community that the file does not name
6 reactions and 4 genes.
The model file names no subsystems; reactions are grouped by the subsystem or pathway that their identifiers have in BiGG, VMH, KEGG or MetaCyc, so a group may be only a fragment of its pathway.

- NADP + 5-Methyltetrahydrofolate ⇌ NADPH + H+ + 5-10-Methylenetetrahydrofolate in the cytosol. 5-methyltetrahydrofolate:NADP+ oxidoreductase (EC 1.5.1.20), encoded by TBhypo680_CDS_439.
- NAD + 5-Methyltetrahydrofolate ⇌ NADH + H+ + 5-10-Methylenetetrahydrofolate in the cytosol. 5-methyltetrahydrofolate:NAD+ oxidoreductase (EC 1.5.1.20), encoded by TBhypo680_CDS_439.
- NADP + 5-10-Methylenetetrahydrofolate ⇌ NADPH + 5-10-Methenyltetrahydrofolate in the cytosol. 5,10-methylenetetrahydrofolate:NADP+ oxidoreductase (EC 1.5.1.5), encoded by TBhypo680_CDS_31 and TBhypo680_CDS_31.
- H2O + 5-10-Methenyltetrahydrofolate ⇌ H+ + 10-Formyltetrahydrofolate in the cytosol. 5,10-Methenyltetrahydrofolate 5-hydrolase(decyclizing) (EC 3.5.4.9), encoded by (TBhypo680_CDS_31 and TBhypo680_CDS_31) or TBhypo680_CDS_652.
- ATP + Formate + Tetrahydrofolate ⇌ ADP + Phosphate + 10-Formyltetrahydrofolate in the cytosol. Formate:tetrahydrofolate ligase (ADP-forming) (EC 6.3.4.3), encoded by TBhypo680_CDS_652.
- ATP + 5-Formyltetrahydrofolate → ADP + Phosphate + 5-10-Methenyltetrahydrofolate in the cytosol. 5-Formyltetrahydrofolate cyclo-ligase (ADP-forming) (EC 6.3.3.2), encoded by TBhypo680_CDS_712.

Genes: TBhypo680_CDS_439, TBhypo680_CDS_652, TBhypo680_CDS_31, TBhypo680_CDS_712